# ABC transporters - Bacillus thuringiensis YWC2-8
KEGG pathway bthy02010
Organism: Bacillus thuringiensis YWC2-8 (Prokaryotes > Bacteria > Bacilli > Bacillus)
The steps and any description are KEGG's general ones. This genome's genes are matched to them by orthology.
Only part of this genome's gene assignments is listed here.
Class: Environmental Information Processing > Membrane transport

The ATP-binding cassette (ABC) transporters form one of the largest known protein families, and are widespread in bacteria, archaea, and eukaryotes. They couple ATP hydrolysis to active transport of a wide variety of substrates such as ions, sugars, lipids, sterols, peptides, proteins, and drugs. The structure of a prokaryotic ABC transporter usually consists of three components; typically two integral membrane proteins each having six transmembrane segments, two peripheral proteins that bind and hydrolyze ATP, and a periplasmic (or lipoprotein) substrate-binding protein. Many of the genes for the three components form operons as in fact observed in many bacterial and archaeal genomes. On the other hand, in a typical eukaryotic ABC transporter, the membrane spanning protein and the ATP-binding protein are fused, forming a multi-domain protein with the membrane-spanning domain (MSD) and the nucleotide-binding domain (NBD).

Interactions and regulation (reference wiring, genes placed by orthology)
- Orthophosphate is linked to AQ980_26740 [pstA] (relation type not given).
- Alkanesulfonate is linked to AQ980_15860 [ssuA] (relation type not given).
- 4-Amino-5-hydroxymethyl-2-methylpyrimidine/N-Formyl-4-amino-5-aminomethyl-2-methylpyrimidine is linked to AQ980_26585 [thiZ] (relation type not given).
- L-Aspartate/L-Glutamate/L-Glutamine is linked to the complex of AQ980_27390 [peb1B] + AQ980_27400 [peb1C] (relation type not given).
- Hemine is linked to AQ980_17235 [hrtA] (relation type not given).
- Spermidine/Putrescine is linked to AQ980_23370 [potD] (relation type not given).
- Fe3+ is linked to AQ980_03035 [afuA] (relation type not given).
- Molybdate is linked to AQ980_00715 [modA] (relation type not given).
- L-Cystine is linked to the complex of AQ980_25955 [tcyC] + AQ980_25960 [tcyB] (relation type not given).
- Maltose/Maltodextrin is linked to AQ980_09835 [msmX] (relation type not given).
- Betaine/Choline/L-Proline is linked to AQ980_18455 [opuC] (relation type not given).
- Galactose oligosaccharide/Cyclomaltodextrin/Maltodextrin is linked to AQ980_09835 [msmX] (relation type not given).
- Melibiose/Raffinose/Isomaltotriose is linked to AQ980_09835 [msmX] (relation type not given).
- Mannitol/D-Sorbitol is linked to AQ980_09835 [msmX] (relation type not given).
- D-Methionine is linked to the complex of AQ980_29235 [metN] + AQ980_29230 [metI] (relation type not given).
- Sucrose/Maltose/alpha,alpha-Trehalose is linked to AQ980_09835 [msmX] (relation type not given).
- Oligopeptide is linked to the complex of AQ980_23900 [oppD] + AQ980_12030 [oppA]/AQ980_20780 [oppA] (relation type not given).
- Cellobiose is linked to AQ980_09835 [msmX] (relation type not given).
- alpha-1,5-L-Arabinobiose/alpha-1,5-L-Arabinotriose/alpha-1,5-L-Arabinotetraose is linked to AQ980_09835 [msmX] (relation type not given).
- Chitobiose is linked to AQ980_09835 [msmX] (relation type not given).
- D-Glucose/D-Mannose is linked to AQ980_09835 [msmX] (relation type not given).
- Adenosine/Inosine/Uridine is linked to AQ980_10985 [nupC] (relation type not given).
- Zinc cation is linked to the complex of AQ980_08405 [znuC] + AQ980_08410 [znuB] (relation type not given).
- AI-2/D-Ribose/D-Xylose is linked to rbsC (relation type not given).
- Biotin is linked to AQ980_11800 [bioY] (relation type not given).
- AI-2 is linked to AQ980_16075 [lsrB] (relation type not given).
- Biotin is linked to the complex of AQ980_00990 [ecfT] + cbiO + AQ980_11800 [bioY] (relation type not given).
- sn-Glycerol 3-phosphate is linked to AQ980_27775 [ugpB] (relation type not given).

Genes
- AQ980_03035: ABC transporter substrate-binding protein [K02012]
- AQ980_00715: molybdenum ABC transporter substrate-binding protein [K02020]
- AQ980_26740: phosphate ABC transporter permease [K02038]
- AQ980_29235: phosphate ABC transporter ATP-binding protein [K02071]
- AQ980_29230: ABC transporter permease [K02072]
- AQ980_11800: biotin biosynthesis protein BioY [K03523]
- AQ980_27775: glycerol-3-phosphate ABC transporter substrate-binding protein [K05813]
- AQ980_18455: glycine/betaine ABC transporter permease [K05845]
- AQ980_27285: ribose pyranase [K06726; EC 5.4.99.62]
- AQ980_03425: cell division ATP-binding protein FtsE [K09812]
- AQ980_17235: hemin ABC transporter ATP-binding protein [K09814; EC 7.6.2.-]
- AQ980_08410: metal ABC transporter permease [K09816]
- AQ980_08405: zinc ABC transporter ATP-binding protein [K09817; EC 7.2.2.20]
- AQ980_25960: cysteine ABC transporter permease [K10009]
- AQ980_25955: ectoine/hydroxyectoine ABC transporter ATP-binding protein EhuA [K10010; EC 7.4.2.1]
- AQ980_27390: glutamine ABC transporter permease [K10040]
- AQ980_27400: amino acid ABC transporter ATP-binding protein [K10041; EC 7.4.2.1]
- AQ980_09835: sugar ABC transporter ATP-binding protein [K10112; EC 7.5.2.-]
- rbsC (AQ980_27275): ribose transport system permease protein [K10440]
- AQ980_16075: autoinducer 2-binding protein lsrB [K10555]
- AQ980_23370: spermidine/putrescine ABC transporter substrate-binding protein [K11069]
- AQ980_15860: sulfonate ABC transporter substrate-binding protein [K15553]
- AQ980_12030: peptide ABC transporter substrate-binding protein [K15580]
- AQ980_20780: peptide ABC transporter substrate-binding protein [K15580]
- AQ980_23900: peptide ABC transporter ATP-binding protein [K15583]
- AQ980_26585: ABC transporter ATP-binding protein [K15600]
- AQ980_20480: ABC transporter ATP-binding protein [K16012]
- AQ980_00990: cobalt ABC transporter permease [K16785]
- cbiO (AQ980_01000): energy-coupling factor transport system ATP-binding protein [K16786; EC 7.-.-.-]
- cbiO (AQ980_00995): energy-coupling factor transport system ATP-binding protein [K16787; EC 7.-.-.-]
- AQ980_20405: multidrug ABC transporter permease [K18104; EC 7.6.2.2]
- AQ980_17785: multidrug ABC transporter ATP-binding protein [K18888]
- AQ980_11485: ABC transporter ATP-binding protein [K18889]
- AQ980_10985: sugar ABC transporter permease [K23536]
